One subsystem of B_producta (DriesClose/Validation-PaRMMoSaHN), a genome-scale metabolic model of an organism or community that the file does not name: 33 reactions and 2 genes.

reaction | equation | compartment | EC | gene rule | PMID
Butanoate:CoA ligase (AMP-forming) | ATP + CoA + Butyrate => PPi + H+ + AMP + Butyryl-CoA | cytosol | 6.2.1.2, 6.2.1.3 | OCPOBL_06055 or OCPOBL_27065 | -
Palmitate:CoA ligase (AMP-forming) | ATP + CoA + Palmitate => PPi + H+ + AMP + Palmitoyl-CoA | cytosol | 6.2.1.2, 6.2.1.3 | OCPOBL_06055 or OCPOBL_27065 | -
FACOAL140(ISO) | ATP + CoA + fa1 => PPi + AMP + fa1coa | cytosol | 6.2.1.2, 6.2.1.3 | OCPOBL_06055 or OCPOBL_27065 | -
FACOAL150(anteiso) | ATP + CoA + fa4 => PPi + AMP + fa4coa | cytosol | 6.2.1.2, 6.2.1.3 | OCPOBL_06055 or OCPOBL_27065 | -
FACOAL150(ISO) | ATP + CoA + fa3 => PPi + AMP + fa3coa | cytosol | 6.2.1.2, 6.2.1.3 | OCPOBL_06055 or OCPOBL_27065 | -
FACOAL160(ISO) | ATP + CoA + fa6 => PPi + AMP + fa6coa | cytosol | 6.2.1.2, 6.2.1.3 | OCPOBL_06055 or OCPOBL_27065 | -
FACOAL170(anteiso) | ATP + CoA + fa12 => PPi + AMP + fa12coa | cytosol | 6.2.1.2, 6.2.1.3 | OCPOBL_06055 or OCPOBL_27065 | -
FACOAL170(ISO) | ATP + CoA + fa11 => PPi + AMP + fa11coa | cytosol | 6.2.1.2, 6.2.1.3 | OCPOBL_06055 or OCPOBL_27065 | -
acyl-coenzyme A ligase | ATP + CoA + Myristic acid => PPi + H+ + AMP + Myristoyl-CoA | cytosol | 6.2.1.2, 6.2.1.3 | OCPOBL_06055 or OCPOBL_27065 | -
fatty-acid-CoA ligase (decanoate transport via vectoral Co-A coupling) | ATP [cytosol] + CoA [cytosol] + H+ [extracellular space] + Decanoate [extracellular space] => PPi [cytosol] + 2 H+ [cytosol] + AMP [cytosol] + Decanoyl-CoA [cytosol] | several | 6.2.1.2, 6.2.1.3 | OCPOBL_06055 or OCPOBL_27065 | -
fatty-acid-CoA ligase (dodecanoate transport via vectoral Co-A coupling) | ATP [cytosol] + CoA [cytosol] + H+ [extracellular space] + ddca [extracellular space] => PPi [cytosol] + 2 H+ [cytosol] + AMP [cytosol] + Lauroyl-CoA [cytosol] | several | 6.2.1.2, 6.2.1.3 | OCPOBL_06055 or OCPOBL_27065 | -
fatty-acid-CoA ligase (tetradecanoate transport via vectoral Co-A coupling) | ATP [cytosol] + CoA [cytosol] + H+ [extracellular space] + Myristic acid [extracellular space] => PPi [cytosol] + 2 H+ [cytosol] + AMP [cytosol] + Myristoyl-CoA [cytosol] | several | 6.2.1.2, 6.2.1.3 | OCPOBL_06055 or OCPOBL_27065 | -
fatty-acid-CoA ligase (tetradecenoate transport via vectoral Co-A coupling) | ATP [cytosol] + CoA [cytosol] + H+ [extracellular space] + tetradecenoate [extracellular space] => PPi [cytosol] + H+ [cytosol] + AMP [cytosol] + Tetradecenoyl-CoA [cytosol] | several | 6.2.1.2, 6.2.1.3 | OCPOBL_06055 or OCPOBL_27065 | -
fatty-acid-CoA ligase (hexadecanoate transport via vectoral Co-A coupling) | ATP [cytosol] + CoA [cytosol] + H+ [extracellular space] + Palmitate [extracellular space] => PPi [cytosol] + 2 H+ [cytosol] + AMP [cytosol] + Palmitoyl-CoA [cytosol] | several | 6.2.1.2, 6.2.1.3 | OCPOBL_06055 or OCPOBL_27065 | -
fatty-acid-CoA ligase (hexadecenoate transport via vectoral Co-A coupling) | ATP [cytosol] + CoA [cytosol] + H+ [extracellular space] + hexadecenoate [extracellular space] => PPi [cytosol] + H+ [cytosol] + AMP [cytosol] + Hexadecenoyl-CoA [cytosol] | several | 6.2.1.2, 6.2.1.3 | OCPOBL_06055 or OCPOBL_27065 | -
fatty-acid-CoA ligase (octadecanoate transport via vectoral Co-A coupling) | ATP [cytosol] + CoA [cytosol] + H+ [extracellular space] + ocdca [extracellular space] => PPi [cytosol] + 2 H+ [cytosol] + AMP [cytosol] + strcoa [cytosol] | several | 6.2.1.2, 6.2.1.3 | OCPOBL_06055 or OCPOBL_27065 | -
fatty-acid-CoA ligase (octadecenoate transport via vectoral Co-A coupling) | ATP [cytosol] + CoA [cytosol] + H+ [extracellular space] + octadecenoate [extracellular space] => PPi [cytosol] + H+ [cytosol] + AMP [cytosol] + Octadecenoyl-CoA [cytosol] | several | 6.2.1.2, 6.2.1.3 | OCPOBL_06055 or OCPOBL_27065 | -
fatty-acid-CoA ligase (hexanoate transport via vectoral Co-A coupling) | ATP [cytosol] + CoA [cytosol] + H+ [extracellular space] + Hexanoate [extracellular space] => PPi [cytosol] + 2 H+ [cytosol] + AMP [cytosol] + Hexanoyl-CoA [cytosol] | several | 6.2.1.2, 6.2.1.3 | OCPOBL_06055 or OCPOBL_27065 | -
fatty-acid-CoA ligase (octanoate transport via vectoral Co-A coupling) | ATP [cytosol] + CoA [cytosol] + H+ [extracellular space] + octanoate [extracellular space] => PPi [cytosol] + 2 H+ [cytosol] + AMP [cytosol] + Octanoyl-CoA [cytosol] | several | 6.2.1.2, 6.2.1.3 | OCPOBL_06055 or OCPOBL_27065 | -
octanoyl-CoA ligase | ATP + CoA + octanoate => PPi + H+ + AMP + Octanoyl-CoA | cytosol | 6.2.1.2, 6.2.1.3 | OCPOBL_06055 or OCPOBL_27065 | -
fatty-acid--CoA ligase (octadecynoate) | ATP + CoA + octadecynoate => PPi + AMP + Octadecynoyl-CoA | cytosol | 6.2.1.2, 6.2.1.3 | OCPOBL_06055 or OCPOBL_27065 | -
acyl-coenzyme A ligase | ATP + CoA + ocdca => PPi + H+ + AMP + strcoa | cytosol | 6.2.1.2, 6.2.1.3 | OCPOBL_06055 or OCPOBL_27065 | -
acyl-coenzyme A ligase | ATP + CoA + ddca => PPi + H+ + AMP + Lauroyl-CoA | cytosol | 6.2.1.2, 6.2.1.3 | OCPOBL_06055 or OCPOBL_27065 | -
fatty-acid--CoA ligase (decanoate), peroxisomal | ATP + CoA + Decanoate => PPi + H+ + AMP + Decanoyl-CoA | cytosol | 6.2.1.2, 6.2.1.3 | OCPOBL_06055 or OCPOBL_27065 | -
fatty-acid--CoA ligase (Iso-C16:1) | ATP + CoA + Fatty acid (Iso-C16:1) <=> PPi + H+ + AMP + Iso-C16:1 CoA | cytosol | 6.2.1.2, 6.2.1.3 | OCPOBL_06055 or OCPOBL_27065 | -
fatty-acid--CoA ligase (anteiso-C17:1) | ATP + CoA + Fatty acid (Anteiso-C17:1) <=> PPi + H+ + AMP + Anteiso-C17:1 CoA | cytosol | 6.2.1.2, 6.2.1.3 | OCPOBL_06055 or OCPOBL_27065 | -
fatty-acid--CoA ligase (Iso-C17:1) | ATP + CoA + Fatty acid (Iso-C17:1) <=> PPi + H+ + AMP + Iso-C17:1 CoA | cytosol | 6.2.1.2, 6.2.1.3 | OCPOBL_06055 or OCPOBL_27065 | -
fatty-acid--CoA ligase (Iso-C14:0) | ATP + CoA + fa1 => PPi + AMP + Iso-C14:0 CoA | cytosol | 6.2.1.2, 6.2.1.3 | OCPOBL_06055 or OCPOBL_27065 | -
fatty-acid--CoA ligase (anteiso-C15:0) | ATP + CoA + fa4 => PPi + AMP + Anteiso-C15:0 CoA | cytosol | 6.2.1.2, 6.2.1.3 | OCPOBL_06055 or OCPOBL_27065 | -
fatty-acid--CoA ligase (Iso-C15:0) | ATP + CoA + fa3 => PPi + AMP + Iso-C15:0 CoA | cytosol | 6.2.1.2, 6.2.1.3 | OCPOBL_06055 or OCPOBL_27065 | -
fatty-acid--CoA ligase (Iso-C16:0) | ATP + CoA + fa6 => PPi + AMP + Iso-C16:0 CoA | cytosol | 6.2.1.2, 6.2.1.3 | OCPOBL_06055 or OCPOBL_27065 | -
fatty-acid--CoA ligase (Iso-C17:0) | ATP + CoA + fa11 => PPi + AMP + Iso-C17:0 CoA | cytosol | 6.2.1.2, 6.2.1.3 | OCPOBL_06055 or OCPOBL_27065 | -
acyl coa transferase (c18:1(c9)) | ATP + CoA + Oleate => PPi + H+ + AMP + cis-octadec-9-enoyl-coa | cytosol | 6.2.1.2, 6.2.1.3 | OCPOBL_06055 or OCPOBL_27065 | -

Subsystem: icosapentaenoate biosynthesis III (8-desaturase, mammals)